One subsystem of gapfilled_cpd10516_c0 (C-CoMP-STC/GEM-mit1002), a genome-scale metabolic model of an organism or community that the file does not name: 12 reactions and 12 genes.
The model file names no subsystems; reactions are grouped by the subsystem or pathway that their identifiers have in BiGG, VMH, KEGG or MetaCyc, so a group may be only a fragment of its pathway.

1. (S)-malate:NAD+ oxidoreductase, EC 1.1.1.299, 1.1.1.37
   NAD + L-Malate <=> NADH + Oxaloacetate + H+  (cytosol)
   Genes: 3380

2. acetyl-CoA:oxaloacetate C-acetyltransferase (thioester-hydrolysing), EC 2.3.3.1, 2.3.3.16, 2.3.3.3
   H2O + Acetyl-CoA + Oxaloacetate => CoA + H+ + Citrate  (cytosol)
   Genes: 1864

3. citrate hydro-lyase (cis-aconitate-forming), EC 4.2.1.3, 4.2.1.4
   Citrate <=> H2O + cis-Aconitate  (cytosol)
   Genes: 747 or 754 or 362

4. isocitrate hydro-lyase (cis-aconitate-forming), EC 4.2.1.3
   Isocitrate <=> H2O + cis-Aconitate  (cytosol)
   Genes: 747 or 754 or 362

5. Succinate:CoA ligase (ADP-forming), EC 6.2.1.5
   ATP + CoA + Succinate => ADP + Phosphate + Succinyl-CoA  (cytosol)
   Genes: 1872 and 1871

6. succinyl-CoA:enzyme N6-(dihydrolipoyl)lysine S-succinyltransferase, EC 2.3.1.61
   Succinyl-CoA + Dihydrolipoamide <=> CoA + S-Succinyldihydrolipoamide  (cytosol)
   Genes: 1870

7. 3-Carboxy-1-hydroxypropyl-ThPP:lipoamde, EC 1.2.4.2
   Lipoamide + 3-Carboxy-1-hydroxypropyl-ThPP <=> TPP + S-Succinyldihydrolipoamide  (cytosol)
   Genes: 1869

8. 2-Oxoglutarate:Thiamin diphosphate 2-oxidoreductase(decarboxylating, EC 1.2.4.2
   2-Oxoglutarate + TPP + H+ => CO2 + 3-Carboxy-1-hydroxypropyl-ThPP  (cytosol)
   Genes: 1869

9. (S)-malate hydro-lyase (fumarate-forming), EC 4.2.1.2
   L-Malate <=> H2O + Fumarate  (cytosol)
   Genes: 1930 or 3061

10. Isocitrate:NADP+ oxidoreductase (decarboxylating), EC 1.1.1.42
   NADP + Isocitrate <=> NADPH + H+ + Oxalosuccinate  (cytosol)
   Genes: 1754

11. oxalosuccinate carboxy-lyase (2-oxoglutarate-forming), EC 1.1.1.42, 4.1.1.-
   H+ + Oxalosuccinate => CO2 + 2-Oxoglutarate  (cytosol)
   Genes: 1754

12. Isocitrate:NAD+ oxidoreductase (decarboxylating), EC 1.1.1.286, 1.1.1.41
   NAD + Isocitrate => NADH + CO2 + 2-Oxoglutarate  (cytosol)

Genes: 1754, 1869, 1870, 3380, 1872, 1871, 1930, 3061, 747, 754, 362, 1864

Subsystem: Citrate cycle (TCA cycle)